NAD metabolism in Enterococcus faecium EnGen0319
Subsystem of AGORA2 Enterococcus faecium EnGen0319, a genome-scale metabolic model of Enterococcus faecium EnGen0319, version 2.01. It holds 13 reactions and 15 genes.

reaction | equation | compartment | EC | gene rule | PMID
NADK: NAD Kinase | ATP + NAD+ => ADP + H+ + NADP+ | cytosol | 2.7.1.23 | UKK_RS10715 or E6A31_RS11660 | -
NADK2: NAD kinase (dTTP) | dTTP + NAD+ => dTDP + H+ + NADP+ | cytosol | 2.7.1.23 | UKK_RS10715 or E6A31_RS11660 | -
NMNAT: nicotinamide-nucleotide adenylyltransferase | ATP + H+ + NMN => NAD+ + Diphosphate | cytosol | 2.7.7.1, 2.7.7.18 | UKK_RS08570 | -
NMNPH: NMN phosphatase | ADP + H+ + NMN => ATP + N-Ribosylnicotinamide | cytosol | 3.1.3.2 | UKK_RS15640 | -
PNP: Purine-Nucleoside Phosphorylase | phosphate + N-Ribosylnicotinamide <=> H+ + Nicotinamide + alpha-D-Ribose 1-phosphate | cytosol | 2.4.2.-, 2.4.2.1 | (UKK_RS04270 or UKK_RS04275) or (deoD or E6A31_RS00285) | -
NNAM: nicotinamidase | H2O + Nicotinamide => Nicotinate + Ammonium | cytosol | 3.5.1.19 | UKK_RS06610 | -
NAPRT: NAPRTase | H+ + Nicotinate + 5-Phospho-alpha-D-ribose 1-diphosphate => Nicotinate D-ribonucleotide + Diphosphate | cytosol | 2.4.2.11 | E6A31_RS10735 or UKK_RS11080 | -
NNATr: Nicotinate-Nucleotide Adenylyltransferase | ATP + H+ + Nicotinate D-ribonucleotide => Deamino-NAD+ + Diphosphate | cytosol | 2.7.7.1, 2.7.7.18 | 1158649.3.972_4.peg | -
NADS1: NAD synthase (nh3) | ATP + Deamino-NAD+ + Ammonium => AMP + H+ + NAD+ + Diphosphate | cytosol | 6.3.1.5, 6.3.5.1 | 1158649.3.1131.peg | -
NADS2: NAD Synthase (Glutamine-Hydrolysing) | ATP + Deamino-NAD+ + L-glutamine + H2O => AMP + L-glutamate + H+ + NAD+ + Diphosphate | cytosol | 6.3.5.1 | purS | -
NNDMBRT: Nicotinate-nucleotide dimethylbenzimidazole phosphoribosyltransferase | 5,6-Dimethylbenzimidazole + Nicotinate D-ribonucleotide => N1-(5-Phospho-alpha-D-ribosyl)-5,6-dimethylbenzimidazole + H+ + Nicotinate | cytosol | 2.4.2.21 | - | -
NP1_r: nucleotide phosphatase | H+ + Nicotinate + alpha-D-Ribose 1-phosphate <=> Nicotinate D-ribonucleoside + phosphate | cytosol | 2.4.2.1 | (UKK_RS04270 or UKK_RS04275) or (deoD or E6A31_RS00285) | -
NPR: NADH peroxidase | Hydrogen peroxide + H+ + NADH => 2 H2O + NAD+ | cytosol | - | UKK_RS05830 or UKK_RS05830 | -